One subsystem of 1348662.3 (emmamglass/ProbioticsAndWomensHealth), a genome-scale metabolic model of Corynebacterium argentoratense DSM 44202: 8 reactions and 10 genes.
The model file names no subsystems; reactions are grouped by the subsystem or pathway that their identifiers have in BiGG, VMH, KEGG or MetaCyc, so a group may be only a fragment of its pathway.
Identifiers like caz:CARG_02100 are KEGG genes, often of other species, which seem to stand in for this genome's matching genes.

- Malonyl-CoA + Pyruvate <-> Oxaloacetate + Acetyl-CoA in the cytosol. Malonyl-Coa:Pyruvate Carboxytransferase (EC 2.1.3.1), encoded by caz:CARG_02100 or caz:CARG_02115 or caz:CARG_02110 or caz:CARG_02105.
- Pyruvate + D-methylmalonyl-CoA <-> Oxaloacetate + Propionyl-CoA in the cytosol. (S)-2-Methyl-3-oxopropanoyl-CoA:pyruvate carboxyltransferase (EC 2.1.3.1), encoded by caz:CARG_02100.
- Propionate + ATP + CoA <-> ADP + Phosphate + Propionyl-CoA in the cytosol. Propanoate:CoA ligase (ADP-forming) (EC 6.2.1.13), encoded by hbu:Hbut_1336.
- CoA + Propionyladenylate <-> AMP + H+ + Propionyl-CoA in the cytosol. Propionyladenylate:Coa Propionyltransferase (EC 6.2.1.1, 6.2.1.17), encoded by caz:CARG_08385.
- Phosphate + Propionyl-CoA <-> CoA + Propionyl phosphate in the cytosol. PTAALT-RXN (EC 2.3.1.-, 2.3.1.222, 2.3.1.8), encoded by caz:CARG_08880.
- Propionate + ATP <-> Propionyl phosphate + ADP in the cytosol. ATP:propanoate phosphotransferase (EC 2.7.2.1, 2.7.2.15), encoded by caz:CARG_08875 or achr:C2U31_11105.
- 2-Hydroxybutyrate + NAD <-> 2-Oxobutyrate + NADH + H+ in the cytosol. 2-Hydroxybutyrate:NAD+ oxidoreductase (EC 1.1.1.27), encoded by caz:CARG_09325.
- ATP + Propionate -> Propionyladenylate + PPi in the cytosol. ATP:propanoate adenyltransferase (EC 6.2.1.1, 6.2.1.17), encoded by caz:CARG_08385.

Genes: caz:CARG_02100, caz:CARG_02115, caz:CARG_02110, caz:CARG_02105, caz:CARG_09325, caz:CARG_08875, achr:C2U31_11105, hbu:Hbut_1336, caz:CARG_08385, caz:CARG_08880

Subsystem: Propanoate metabolism